# Cardiolipin Biosynthesis CL(i-13:0/17:0/20:0/i-20:0) (SMP0665415)

Organism: Rattus norvegicus
Category: Metabolite Pathway / Metabolic
Propagated by homology from SMP0224903

## Summary
Cardiolipin (CL) is an important component of the inner mitochondrial membrane where it constitutes about 20% of the total lipid composition. It is essential for the optimal function of numerous enzymes that are involved in mitochondrial energy metabolism (Wikipedia). Cardiolipin biosynthesis occurs mainly in the mitochondria, but there also exists an alternative synthesis route for CDP-diacylglycerol that takes place in the endoplasmic reticulum. This second route may supplement this pathway. All membrane-localized enzymes are coloured dark green in the image. First, dihydroxyacetone phosphate (or glycerone phosphate) from glycolysis is used by the cytosolic enzyme glycerol-3-phosphate dehydrogenase [NAD(+)] to synthesize sn-glycerol 3-phosphate. Second, the mitochondrial outer membrane enzyme glycerol-3-phosphate acyltransferase esterifies an acyl-group to the sn-1 position of sn-glycerol 3-phosphate to form 1-acyl-sn-glycerol 3-phosphate (lysophosphatidic acid or LPA). Third, the enzyme 1-acyl-sn-glycerol-3-phosphate acyltransferase converts LPA into phosphatidic acid (PA or 1,2-diacyl-sn-glycerol 3-phosphate) by esterifying an acyl-group to the sn-2 position of the glycerol backbone. PA is then transferred to the inner mitochondrial membrane to continue cardiolipin synthesis. Fourth, magnesium-dependent phosphatidate cytidylyltransferase catalyzes the conversion of PA into CDP-diacylglycerol. Fifth, CDP-diacylglycerol--glycerol-3-phosphate 3-phosphatidyltransferase synthesizes phosphatidylglycerophosphate (PGP). Sixth, phosphatidylglycerophosphatase and protein-tyrosine phosphatase dephosphorylates PGP to form phosphatidylglycerol (PG). Last, cardiolipin synthase catalyzes the synthesis of cardiolipin by transferring a phosphatidyl group from a second CDP-diacylglycerol to PG. It requires a divalent metal cation cofactor.

## References
PMID 15057822, PMID 22673903, PMID 15489334, PMID 15632090